Histidine metabolism in an organism or community that the file does not name
Subsystem of StreptococcusEquinus.mdl (vicru93/Community-scale-metabolic-modelling-in-AD), a genome-scale metabolic model of an organism or community that the file does not name. It holds 10 reactions and 19 genes.
The model file names no subsystems; reactions are grouped by the subsystem or pathway that their identifiers have in BiGG, VMH, KEGG or MetaCyc, so a group may be only a fragment of its pathway.

- 2-Oxoglutarate + L-histidinol-phosphate <=> L-Glutamate + imidazole acetol-phosphate in the cytosol. 5-Amino-2-oxopentanoate:2-oxoglutarate aminotransferase (EC 2.6.1.9), encoded by REF_streptococcus_equinus_RAST.CDS.1385_mRNA and REF_streptococcus_equinus_RAST.CDS.1385. Rhea 23747; KEGG R03243; MetaNetX MNXR95852.
- ATP + PRPP => PPi + H+ + Phosphoribosyl-ATP in the cytosol. 1-(5-phospho-D-ribosyl)-ATP:diphosphate phospho-alpha-D-ribosyl-transferase (EC 2.4.2.17), encoded by (REF_streptococcus_equinus_RAST.CDS.1386 and REF_streptococcus_equinus_RAST.CDS.1386_mRNA) or REF_streptococcus_equinus_RAST.CDS.1387. Rhea 18476; KEGG R01071; MetaNetX MNXR96132, MNXR139023.
- H2O + Phosphoribosyl-ATP => PPi + 2 H+ + Phosphoribosyl-AMP in the cytosol. Phosphoribosyl-ATP pyrophosphohydrolase (EC 3.6.1.31), encoded by REF_streptococcus_equinus_RAST.CDS.1395 and REF_streptococcus_equinus_RAST.CDS.1395_mRNA. Rhea 22829, 22831; KEGG R04035; MetaNetX MNXR103155, MNXR139237.
- H2O + Phosphoribosyl-AMP <=> phosphoribosylformiminoaicar-phosphate in the cytosol. 1-(5-phospho-D-ribosyl)-AMP 1,6-hydrolase (EC 3.5.4.19), encoded by REF_streptococcus_equinus_RAST.CDS.1394 and REF_streptococcus_equinus_RAST.CDS.1394_mRNA. Rhea 20050, 20052; KEGG R04037; MetaNetX MNXR103154.
- H+ + phosphoribosylformiminoaicar-phosphate <=> phosphoribulosylformimino-AICAR-phosphate in the cytosol. N-(5'-Phospho-D-ribosylformimino)-5-amino-1- (5''-phospho-D-ribosyl)-4-imidazolecarboxamide ketol-isomerase (EC 5.3.1.16), encoded by REF_streptococcus_equinus_RAST.CDS.1392 and REF_streptococcus_equinus_RAST.CDS.1392_mRNA. Rhea 15470, 15472; KEGG R04640; MetaNetX MNXR103169.
- L-Glutamine + phosphoribulosylformimino-AICAR-phosphate => L-Glutamate + 2 H+ + D-erythro-imidazol-glycerol-phosphate + AICAR in the cytosol. Imidazole-glycerol-3-phosphate synthase (EC 4.3.2.10, 4.1.3.-, 2.4.2.-), encoded by REF_streptococcus_equinus_RAST.CDS.1391_mRNA and REF_streptococcus_equinus_RAST.CDS.1393 and REF_streptococcus_equinus_RAST.CDS.1393_mRNA and REF_streptococcus_equinus_RAST.CDS.1391. Rhea 24795, 24796; KEGG R04558; MetaNetX MNXR100811.
- D-erythro-imidazol-glycerol-phosphate => H2O + imidazole acetol-phosphate in the cytosol. D-erythro-1-(Imidazol-4-yl)glycerol 3-phosphate hydro-lyase (EC 4.2.1.19), encoded by REF_streptococcus_equinus_RAST.CDS.1390 and REF_streptococcus_equinus_RAST.CDS.1390_mRNA. Rhea 11041, 11043; KEGG R03457; MetaNetX MNXR100813.
- H2O + L-histidinol-phosphate => Phosphate + L-Histidinol in the cytosol. L-Histidinol-phosphate phosphohydrolase (EC 3.1.3.15), no gene assigned. Rhea 14468, 14466; KEGG R03013; MetaNetX MNXR100642.
- NAD + L-Histidinol <=> NADH + H+ + L-Histidinal in the cytosol. L-Histidinol:NAD+ oxidoreductase (EC 1.1.1.23), encoded by REF_streptococcus_equinus_RAST.CDS.1388_mRNA and REF_streptococcus_equinus_RAST.CDS.1388. Rhea 33800, 33802; KEGG R03012; MetaNetX MNXR107887.
- H2O + NAD + L-Histidinal => NADH + 2 H+ + L-Histidine in the cytosol. L-Histidinal:NAD+ oxidoreductase (EC 1.1.1.23), encoded by REF_streptococcus_equinus_RAST.CDS.1388_mRNA and REF_streptococcus_equinus_RAST.CDS.1388. Rhea 33804, 33806; KEGG R01163; MetaNetX MNXR106847.